Peroxisome - Brevibacterium sp. BDJS002
KEGG pathway breb04146
Organism: Brevibacterium sp. BDJS002 (Prokaryotes > Bacteria > Actinomycetota > Brevibacterium)
The steps and any description are KEGG's general ones. This genome's genes are matched to them by orthology.
Only part of this genome's gene assignments is listed here.
Class: Cellular Processes > Transport and catabolism

Peroxisomes are essential organelles that play a key role in redox signalling and lipid homeostasis. They contribute to many crucial metabolic processes such as fatty acid oxidation, biosynthesis of ether lipids and free radical detoxification. The biogenesis of peroxisomes starts with the early peroxins PEX3, PEX16 and PEX19 and proceeds via several steps. The import of membrane proteins into peroxisomes needs PEX19 for recognition, targeting and insertion via docking at PEX3. Matrix proteins in the cytosol are recognized by peroxisomal targeting signals (PTS) and transported to the docking complex at the peroxisomal membrane. Peroxisomes' deficiencies lead to severe and often fatal inherited peroxisomal disorders (PD). PDs are usually classified in two groups. The first group is disorders of peroxisome biogenesis which include Zellweger syndrome, and the second group is single peroxisomal enzyme deficiencies.

Genes:
* PGC08_01050: hydroxymethylglutaryl-CoA lyase [K01640; EC 4.1.3.4]
* nudC (PGC08_08860): NAD+ diphosphatase [K03426; EC 3.6.1.22]
